A KEGG organism pathway
Organism: Geobacillus sp. GHH01 (Prokaryotes > Bacteria > Bacilli > Geobacillus)
The steps and any description are KEGG's general ones. This genome's genes are matched to them by orthology.

## Genes
* nth (GHH_c22590): endonuclease III [K10773; EC 3.2.2.-, 4.2.99.18]
* ung (GHH_c35190): uracil-DNA glycosylase [K03648; EC 3.2.2.27]
* yfhQ (GHH_c04850): A/G-specific adenine glycosylase [K03575; EC 3.2.2.31]
* mutM (GHH_c28100): formamidopyrimidine-DNA glycosylase [K10563; EC 3.2.2.23, 4.2.99.18]
* yfjP (GHH_c04450): putative DNA glycosylase [K01247; EC 3.2.2.21]
* nfo (GHH_c25490): endonuclease IV [K01151; EC 3.1.21.2]
* polA (GHH_c28110): DNA polymerase I [K02335; EC 2.7.7.7]
* GHH_c26550: single-stranded-DNA-specific exonuclease [K07462; EC 3.1.-.-]
* ligA (GHH_c03150): NAD-dependent DNA ligase [K01972; EC 6.5.1.2]

The pathway described above: Base excision repair - Geobacillus sp. GHH01
KEGG pathway ggh03410
Class: Genetic Information Processing > Replication and repair
